One subsystem of CP026386 (sDiegoMart/coralme), a genome-scale metabolic model of an organism or community that the file does not name: 3 reactions and 4 genes.
The model file names no subsystems; reactions are grouped by the subsystem or pathway that their identifiers have in BiGG, VMH, KEGG or MetaCyc, so a group may be only a fragment of its pathway.

reaction | equation | compartment | EC | gene rule | PMID
Dihydropyrimidinase (5,6-dihydrouracil) | H2O + 5,6-dihydrouracil → H+ + N-Carbamoyl-beta-alanine | cytosol | 3.5.2.2 | G_PA14_05770 | -
B-ureidopropionase | H2O + 2 H+ + N-Carbamoyl-beta-alanine → Ammonium + CO2 + Beta-Alanine | cytosol | 3.5.1.6, 3.5.1.87 | G_PA14_05810 | -
Dihydrouracil dehydrogenase (NADP) | NADP+ + 5,6-dihydrouracil ⇌ H+ + NADPH + Uracil | cytosol | 1.3.1.2, 1.3.1.1, 1.4.1.13, 1.4.1.14 | G_PA14_05740 and G_PA14_05750 | -

Genes: G_PA14_05770, G_PA14_05740, G_PA14_05750, G_PA14_05810

Subsystem: Pyrimidine catabolism